A KEGG organism pathway
Organism: Synechococcus sp. SynAce01 (Prokaryotes > Bacteria > Cyanobacteriota > Synechococcus)
Derived from the reference map by orthology, which does not show that the pathway is active here.

Reaction sequence 1
1) Sulfate => Adenylyl sulfate. ATP + Sulfate <=> Diphosphate + Adenylyl sulfate (R00529, EC 2.7.7.4). Catalysed by sulfate adenylyltransferase: BM449_03605.
2) Adenylyl sulfate => 3'-Phosphoadenylyl sulfate. ATP + Adenylyl sulfate <=> ADP + 3'-Phosphoadenylyl sulfate (R00509, EC 2.7.1.25). Catalysed by adenylylsulfate kinase: BM449_03615.
3) 3'-Phosphoadenylyl sulfate => Sulfite. Thioredoxin + 3'-Phosphoadenylyl sulfate <=> Thioredoxin disulfide + Sulfite + Adenosine 3',5'-bisphosphate (R02021, EC 1.8.4.8). Catalysed by phosphoadenosine phosphosulfate reductase: BM449_09310.
4) Sulfite => Hydrogen sulfide. Hydrogen sulfide + 6 Oxidized ferredoxin + 3 H2O <=> Sulfite + 6 Reduced ferredoxin + 6 H+ (R00859, EC 1.8.7.1). Catalysed by sulfite reductase (ferredoxin): BM449_10975.

Further reactions
  Hydrogen sulfide => L-Cysteine. O-Acetyl-L-serine + Hydrogen sulfide <=> L-Cysteine + Acetate (R00897, EC 2.5.1.47). Catalysed by cysteine synthase: BM449_01010, BM449_07005, BM449_12070.

The pathway described above: Sulfur cycle - Synechococcus sp. SynAce01
KEGG pathway syny01320
Class: Pathway map

Modules complete in this genome
  Cysteine biosynthesis, serine => cysteine (M00021)
  Assimilatory sulfate reduction, sulfate => H2S (M00176)
